One subsystem of AGORA2 Salmonella enterica subsp enterica serovar Newport str CVM 21559, a genome-scale metabolic model of Salmonella enterica subsp enterica serovar Newport str CVM 21559, version 2.01: 19 reactions and 18 genes.

1. 1-deoxy-D-xylulose 5-phosphate synthase, EC 4.1.3.37
   Glyceraldehyde 3-phosphate + H+ + Pyruvate -> CO2 + 1-deoxy-D-xylulose 5-phosphate  (cytosol)
   Genes: 789647.3.2264.peg
   MetaNetX MNXR55306

2. 1-deoxy-D-xylulose reductoisomerase, reversible, EC 1.1.1.267
   1-deoxy-D-xylulose 5-phosphate + H+ + NADPH <-> 2-C-methyl-D-erythritol 4-phosphate + NADP+  (cytosol)
   Genes: SEEN559_RS43975 or WP_000811905.1
   MetaNetX MNXR1818

3. 2-C-methyl-D-erythritol 4-phosphate cytidylyltransferase, EC 2.7.7.60
   2-C-methyl-D-erythritol 4-phosphate + CTP + H+ -> 4-(cytidine 5-diphospho)-2-C-methyl-D-erythritol + Diphosphate  (cytosol)
   Genes: WP_000226650.1 or SEEN559_RS25605
   MetaNetX MNXR69431

4. 4-(cytidine 5-diphospho)-2-C-methyl-D-erythritol kinase, EC 2.7.1.148
   4-(cytidine 5-diphospho)-2-C-methyl-D-erythritol + ATP -> 2-phospho-4-(cytidine 5-diphospho)-2-C-methyl-D-erythritol + ADP + H+  (cytosol)
   Genes: SEEN559_RS40435
   MetaNetX MNXR1102

5. 2-C-methyl-D-erythritol 2,4-cyclodiphosphate synthase, EC 4.6.1.12
   2-phospho-4-(cytidine 5-diphospho)-2-C-methyl-D-erythritol -> 2-C-methyl-D-erythritol 2,4-cyclodiphosphate + CMP  (cytosol)
   Genes: SEEN559_RS25610 or WP_001219244.1
   MetaNetX MNXR3474

6. 2C-methyl-D-erythritol 2,4 cyclodiphosphate dehydratase, EC 1.17.7.1
   2-C-methyl-D-erythritol 2,4-cyclodiphosphate + NADH -> 1-hydroxy-2-methyl-2-(E)-butenyl 4-diphosphate + H2O + NAD+  (cytosol)
   Genes: SEEN559_RS25785
   MetaNetX MNXR55700

7. 1-hydroxy-2-methyl-2-(E)-butenyl 4-diphosphate reductase (dmpp), EC 1.17.1.2
   1-hydroxy-2-methyl-2-(E)-butenyl 4-diphosphate + H+ + NADH -> Dimethylallyl diphosphate + H2O + NAD+  (cytosol)
   Genes: SEEN559_RS36500 or WP_001166421.1
   MetaNetX MNXR68731

8. Dimethylallyl-diphosphate:aspulvinone-E dimethylallyltransferase
   Aspulvinone E + 2 Dimethylallyl diphosphate <-> Aspulvinone H + 2 Diphosphate  (cytosol)
   Genes: SEEN559_RS38460

9. 4-hydroxy-3-methylbut-2-enyl diphosphate reductase (NADP), reversible, EC 1.17.1.2
   1-hydroxy-2-methyl-2-(E)-butenyl 4-diphosphate + H+ + NADPH <-> Dimethylallyl diphosphate + H2O + NADP+  (cytosol)
   Genes: WP_001166421.1 or SEEN559_RS36500
   MetaNetX MNXR71767

10. dimethylallyl-diphosphate:leachianone-G 2-dimethylallyltransferase
   Dimethylallyl diphosphate + Leachianone G <-> Diphosphate + Sophoraflavanone G  (cytosol)
   Genes: SEEN559_RS37875

11. dimethylallyl-diphosphate:naringenin 8-dimethylallyltransferase
   Dimethylallyl diphosphate + Naringenin <-> Flavaprenin + Diphosphate  (cytosol)
   Genes: SEEN559_RS24270 or WP_000139637.1

12. 1-hydroxy-2-methyl-2-(E)-butenyl 4-diphosphate reductase (ipdp), EC 1.17.1.2
   1-hydroxy-2-methyl-2-(E)-butenyl 4-diphosphate + H+ + NADH -> H2O + Isopentenyl diphosphate + NAD+  (cytosol)
   Genes: SEEN559_RS36500 or WP_001166421.1
   MetaNetX MNXR55660

13. geranylgeranyltranstransferase, EC 2.5.1.81
   2-trans,6-trans,10-trans-geranylgeranyl diphosphate(3-) + Isopentenyl diphosphate -> all-trans-Pentaprenyl diphosphate + Diphosphate  (cytosol)
   Genes: SEEN559_RS42765 or WP_001047354.1
   MetaNetX MNXR71442

14. trans-pentaprenyltranstransferase, EC 2.5.1.90
   Isopentenyl diphosphate + all-trans-Pentaprenyl diphosphate -> all-trans-Hexaprenyl diphosphate + Diphosphate  (cytosol)
   Genes: WP_001047354.1 or SEEN559_RS42765
   MetaNetX MNXR74519

15. trans-hexaprenyltranstransferase, EC 2.5.1.30
   all-trans-Hexaprenyl diphosphate + Isopentenyl diphosphate -> all-trans-Heptaprenyl diphosphate + Diphosphate  (cytosol)
   Genes: WP_001047354.1 or SEEN559_RS42765
   MetaNetX MNXR69238

16. all-trans-Heptaprenyltransferase, EC 2.5.1.90
   all-trans-Heptaprenyl diphosphate + Isopentenyl diphosphate -> all-trans-Octaprenyl diphosphate + Diphosphate  (cytosol)
   Genes: WP_001047354.1 or SEEN559_RS42765
   MetaNetX MNXR74518

17. isopentenyl-diphosphateNAD(P)+ oxidoreductase, EC 1.17.1.2
   1-hydroxy-2-methyl-2-(E)-butenyl 4-diphosphate + H+ + NADPH -> H2O + Isopentenyl diphosphate + NADP+  (cytosol)
   Genes: WP_001166421.1 or SEEN559_RS36500
   MetaNetX MNXR57060

18. S-prenyl-L-cysteine:oxygen oxidoreductase
   H2O + O2 + Prenyl-L-cysteine -> L-cysteine + Hydrogen peroxide + Prenal  (cytosol)
   Genes: WP_000051472.1

19. solanesyl-diphosphate:4-hydroxybenzoate nonaprenyltransferase
   4-hydroxybenzoate + all-trans-Nonaprenyl diphosphate; solanesyl diphosphate <-> Nonaprenyl-4-hydroxybenzoate + Diphosphate  (cytosol)
   Genes: SEEN559_RS38460

Subsystem: Terpenoid backbone biosynthesis